e_coli_core_ishii (gabrieletaz/MINN): Exchange and demand reactions
Organism: Escherichia coli str. K-12 substr. MG1655
23 reactions.

Boundary reactions, extracellular space, leaves the system: Acetate; Acetaldehyde; 2-Oxoglutarate; Ethanol; Formate; D-Fructose; Fumarate; L-Glutamine; L-Glutamate; D-Lactate; Succinate; CO2; D-Glucose; H+; H2O; Ammonium; Phosphate.
Boundary reactions, extracellular space, enters the system: D-Glucose; H+; H2O; Ammonium; O2; Phosphate.